1095685.4 (emmamglass/PATHGENN), a genome-scale metabolic model of Neisseria meningitidis M7124: subsystems with one or two reactions
The model file names no subsystems; reactions are grouped by the subsystem or pathway that their identifiers have in BiGG, VMH, KEGG or MetaCyc, so a group may be only a fragment of its pathway.
The model names genes by KEGG entries, such as nmc:NMC1290. These are probably homologs, not this organism's own genes.

Aminoacyl-tRNA biosynthesis
- L-Glutamine + Glu-tRNA(Gln) + H2O + ATP <=> L-Glutamate + Gln-tRNA(Gln) + ADP + Phosphate + H+ in the cytosol. Glu-Trna(Gln):L-Glutamine Amido-Ligase(Adp-Forming) (EC 6.3.5.7), encoded by nmc:NMC1290 or nmc:NMC1293 or nmc:NMC1291.
- Asn-tRNA(Asn) + ADP + Phosphate + L-Glutamate + 2 H+ <=> Asp-tRNA(Asn) + H2O + ATP + L-Glutamine in the cytosol. Asp-tRNA(Asn):L-glutamine amido-ligase (ADP-forming) (EC 6.3.5.6), encoded by nmc:NMC1290 or nmc:NMC1293 or nmc:NMC1291.

Chloroalkane and chloroalkene degradation
- cis-3-Chloro-2-propene-1-ol + NAD <=> cis-3-Chloroallyl aldehyde + NADH + H+ in the cytosol. cis-3-Chloro-2-propene-1-ol:NAD+ oxidoreductase (EC 1.1.1.1), encoded by std:SPPN_10495 or halr:EFA46_010005 or nmc:NMC0486 or nme:NMB1304.
- Ethyne + H2O + ATP + H+ + Reducedferredoxin <=> Ethylene + ADP + Phosphate + Oxidizedferredoxin in the cytosol. Reduced Ferredoxin:Acetylene Oxidoreductase (Atp-Hydrolysing) (EC 1.18.6.1), encoded by mmq:MmarC5_1528 or fpla:A4U99_06700.

Naphthalene degradation
- (2-Naphthyl)methanol + NAD <=> 2-Naphthaldehyde + NADH + H+ in the cytosol. Alcohol:Nad+ Oxidoreductase (EC 1.1.1.1), encoded by std:SPPN_10495 or halr:EFA46_010005 or nmc:NMC0486 or nme:NMB1304.
- 1-Naphthalenemethanol + NAD <=> 1-Naphthaldehyde + NADH + H+ in the cytosol. 1-Hydroxymethylnaphthalene:Nad+ Oxidoreductase (EC 1.1.1.1), encoded by std:SPPN_10495 or halr:EFA46_010005 or nmc:NMC0486 or nme:NMB1304.

molybdenum cofactor biosynthesis
- Molybdopterin + ATP <=> 5'-O-{[({[(5aR,8R,9aR)-2-amino-4-oxo-6-sulfanyl-7-sulfido-3,5,5a,8,9a,10-hexahydro-4H-pyrano[3,2-g]pteridin-8-yl]methoxy}phosphinato)oxy]phosphinato}adenosine + PPi in the cytosol. ATP:molybdopterin adenylyltransferase (EC 2.7.7.75), encoded by rpne:NCTC8284_03738.
- Molybdate + 5'-O-{[({[(5aR,8R,9aR)-2-amino-4-oxo-6-sulfanyl-7-sulfido-3,5,5a,8,9a,10-hexahydro-4H-pyrano[3,2-g]pteridin-8-yl]methoxy}phosphinato)oxy]phosphinato}adenosine + H+ <=> Mo-molybdopterin + H2O + AMP in the cytosol. Adenylyl-Molybdopterin:Molybdate Molybdate Transferase (Amp-Forming) (EC 2.10.1.1), encoded by aai:AARI_04680 or iva:Isova_2221 or jlv:G3257_23770.

Kdo transfer to lipid IVA III (Chlamydia)
- CMP-KDO + kdo2-lipid iva <=> Kdo3-lipid IVA + CMP + H+ in the cytosol. Cmp-3-Deoxy-D-Manno-Oct-2-Ulosonate:(Kdo)2-Lipid Iva 3-Deoxy-D-Manno-Oct-2-Ulosonate Transferase [(2->8) Glycosidic Bond-Forming] (EC 2.4.99.14), encoded by nmc:NMC2152 or hor:Hore_18890.

pyruvate fermentation to acetate and lactate I
- NAD + CoA + Pyruvate <=> NADH + CO2 + Acetyl-CoA in the cytosol. Pyruvate Dehydrogenase (EC 1.2.1.-, 1.2.1.M10, 1.2.4.1), encoded by nmc:NMC1280 or nmc:NMC1278 or nmd:NMBG2136_1243 or nmd:NMBG2136_0919 or nmc:NMC0933.

superpathway of cytosolic glycolysis (plants), pyruvate dehydrogenase and TCA cycle
- NAD + CoA + 2-Oxoglutarate <=> NADH + CO2 + Succinyl-CoA in the cytosol. 2-Oxoglutarate dehydrogenase complex (EC 1.2.1.M9, 1.2.4.2, 1.8.1.4), encoded by nmc:NMC1280 or nmc:NMC0932 or nmd:NMBG2136_0926 or nmd:NMBG2136_0919 or nmc:NMC0933.

D-Alanine metabolism
- L-Alanine <=> D-Alanine in the cytosol. ALAR (EC 5.1.1.1), encoded by nmd:NMBG2136_1521.
- ATP + 2 D-Alanine => ADP + Phosphate + H+ + Ala-Ala in the cytosol. ALAALAr (EC 6.3.2.4), encoded by gme:Gmet_0415 or nmc:NMC1740.

Styrene degradation
- PACT + NH3 => Benzyl cyanide + 2 H2O + H+ in the cytosol. NIT2 (NITRILASE 2) (EC 3.5.5.1), encoded by pse:NH8B_1273.
- Acrylamide + H2O => Acrylate + NH3 in the cytosol. Acrylamidase (EC 3.5.1.4), encoded by lagg:B0E33_10030 or vei:Veis_0353.

Sphingolipid metabolism
- Cerebroside + 5-acetamido-3,5-dideoxy-D-glycero-beta-D-galacto-non-2-ulopyranosonate <=> GM4 + H2O in the cytosol. Acylneuraminyl hydrolase (EC 3.2.1.18), encoded by fcl:A4G17_07460.

Biosynthesis of type II polyketide backbone
- 7,9,12-Octaketide intermediate 2 <=> 7,9,12-Octaketide intermediate 3 + 2 H2O in the cytosol. R09265 (EC 4.2.1.-), encoded by cai:Caci_3550.

Carbon fixation in photosynthetic organisms
- D-fructose-6-phosphate + Glyceraldehyde3-phosphate <=> D-Xylulose5-phosphate + D-Erythrose4-phosphate in the cytosol. Transketolase, Putative (EC 2.2.1.1), encoded by nmp:NMBB_1097.
- Glycerone-phosphate + D-Erythrose4-phosphate <=> Sedoheptulose 1,7-bisphosphate in the cytosol. Sedoheptulose 1,7-Bisphosphate D-Glyceraldehyde-3-Phosphate-Lyase (EC 4.1.2.-, 4.1.2.13), encoded by nmd:NMBG2136_0351.

Glycerolipid metabolism
- Diglucosyl-diacylglycerol + Phosphatidylglycerol <=> Glycerophosphoglycoglycerolipid + 1,2-Diacyl-sn-glycerol in the cytosol. Phosphatidylglycerol:Membrane-Derived-Oligosaccharide-D-Glucose Glycerophosphotransferase (EC 2.7.8.20), encoded by hsd:SD1D_2114 or rxy:Rxyl_0854.
- 1,2-Diacyl-sn-glycerol + ATP <=> 1,2-diacyl-sn-glycerol 3-phosphate + ADP + H+ in the cytosol. ATP:1,2-diacylglycerol 3-phosphotransferase (EC 2.7.1.107), encoded by nmp:NMBB_1782 or apr:Apre_0330.

Glycosphingolipid biosynthesis - ganglio series
- GM2 + H2O <=> N-Acetyl-beta-D-galactosamine + GM3 in the cytosol. N-Acetyl-D-galactosaminyl-(N-acetylneuraminyl)-D-galactosyl-D- glucosylceramide N-acetylhexosaminohydrolase (EC 3.2.1.52), encoded by fls:GLV81_17580 or gdj:Gdia_1396.

Limonene and pinene degradation
- (4S,7R)-4-Isopropenyl-7-methyl-2-oxo-oxepanone + H2O => (3S)-6-Hydroxy-3-isopropenyl-heptanoate + H+ in the cytosol. 4-isopropenyl-7-methyloxepan-2-one lactonohydrolase (EC 3.1.1.83), encoded by lmoi:VV02_08280.

Caprolactam degradation
- 2-Oxepanone + H2O => 6-Hydroxyhexanoate + H+ in the cytosol. epsilon-Caprolactone lactonohydrolase (EC 3.1.1.-, 3.1.1.17), encoded by lmoi:VV02_08280.

superpathway of seleno-compound metabolism
- O-Acetyl-L-serine + Selenide <=> Selenocysteine + Acetate in the cytosol. O3-Acetyl-L-serine acetate-lyase (adding hydrogen sulfide) (EC 2.5.1.47), encoded by nme:NMB0763 or pfla:Pflav_073950.

Lipoic acid metabolism
- Apoprotein + Octanoyl-ACP <=> Protein N6-(octanoyl)lysine + H+ + ACP in the cytosol. octanoyl-[acp]:protein N6-octanoyltransferase (EC 2.3.1.181), encoded by nmi:NMO_1023.

cyanate degradation
- H+ + H2CO3 <=> H2O + CO2 in the cytosol. Carbonic acid hydro-lyase (EC 4.2.1.1), encoded by nme:NMB2025.

Arachidonic acid metabolism
- 15(S)-HPETE + 2 GSH => Oxidized glutathione + 15(S)-HETE + H2O in the cytosol. Glutathione: 15-HPETE oxidoreductase (EC 1.11.1.9), encoded by nme:NMB1621.
- 5(S)-HPETE + 2 GSH => 5-HETE + H2O + Oxidized glutathione in the cytosol. Glutathione: 5-HPETE oxidoreductase (EC 1.11.1.9), encoded by nme:NMB1621.

Galactose metabolism
- UDP-glucose <=> UDP-galactose in the cytosol. 4-epimerase (EC 5.1.3.2), encoded by nmx:NMA510612_0202 or mbas:ALGA_1254 or nmz:NMBNZ0533_0083 or nme:NMB0064.

Pentose and glucuronate interconversions
- D-Altronate + NAD <=> D-Tagaturonate + NADH + H+ in the cytosol. D-Altronate:NAD+ 3-oxidoreductase (EC 1.1.1.58), encoded by sbu:SpiBuddy_3010.
- UTP + Glucose-1-phosphate <=> PPi + UDP-glucose in the cytosol. GALU (EC 2.7.7.9), encoded by nmd:NMBG2136_0576 or nbl:GJV52_01500.

Ether lipid metabolism
- 1-Radyl-2-acyl-sn-glycero-3-phosphocholine + H2O <=> 1-Alkyl-sn-glycero-3-phosphocholine + Carboxylic acid + H+ in the cytosol. Plasmanylcholine 2-acylhydrolase (EC 3.1.1.4), encoded by nmh:NMBH4476_0457 or nma:NMA2021.
- Plasmenylethanolamine + H2O <=> 1-Alkenylglycerophosphoethanolamine + Carboxylic acid + H+ in the cytosol. Plasmenylethanolamine 2-acylhydrolase (EC 3.1.1.4), encoded by nmh:NMBH4476_0457 or nma:NMA2021.

Lysine degradation
- 5-Oxopentanoate + H2O + NAD <=> Glutarate + NADH + 2 H+ in the cytosol. glutarate-semialdehyde:NAD+ oxidoreductase (EC 1.2.1.20), encoded by nmc:NMC1423.

superpathway of (Kdo)2-lipid A biosynthesis
- D-Ribulose5-phosphate <=> D-Arabinose5-phosphate in the cytosol. D-Arabinose-5-Phosphate Aldose-Ketose-Isomerase (EC 5.3.1.13), encoded by nmc:NMC1816.

Inositol phosphate metabolism
- Inositol 1-phosphate + H2O => L-Inositol + Phosphate in the cytosol. 1D-myo-Inositol 1-phosphate phosphohydrolase (EC 3.1.3.25), encoded by nmp:NMBB_1491 or nma:NMA0529.
- Inositol 4-phosphate + H2O => Phosphate + L-Inositol in the cytosol. 1D-myo-Inositol 4-phosphate phosphohydrolase (EC 3.1.3.25), encoded by nmp:NMBB_1491 or nma:NMA0529.

Butirosin and neomycin biosynthesis
- FMNH2 + NAD <=> FMN + NADH + H+ in the cytosol. FMNH2:NAD+ oxidoreductase (EC 1.5.1.-, 1.5.1.29, 1.5.1.39), encoded by nmp:NMBB_2105 or lje:BUE77_07795.

C5-Branched dibasic acid metabolism
- Itaconate + ATP + CoA <=> Itaconyl-CoA + ADP + Phosphate in the cytosol. Itaconate--CoA ligase (ADP-forming) (EC 6.2.1.5), encoded by nmc:NMC0936 or nmc:NMC0935.

glycerol degradation V
- Glycerone + Phosphoenolpyruvate => Pyruvate + Glycerone-phosphate in the cytosol. Phosphoenolpyruvate:glycerone phosphotransferase (EC 2.7.1.121), encoded by plap:EAO79_14435.

Biosynthesis of unsaturated fatty acids
- 3-Oxostearoyl-CoA + NADPH + H+ <=> 3-Hydroxystearoyl-CoA + NADP in the cytosol. rxn07573 (EC 1.1.1.-), encoded by nmd:NMBG2136_0298.

unsaturated, even numbered fatty acid beta-oxidation
- 3-Hydroxybutanoyl-CoA <=> H2O + Crotonyl-CoA in the cytosol. Atech2 (EC 4.2.1.119, 4.2.1.17, 4.2.1.55), encoded by dex:HWD60_13890.

Butanoate metabolism
- BDOH + NAD <=> ACTN + NADH + H+ in the cytosol. (R,R)-Butane-2,3-diol:NAD+ oxidoreductase (EC 1.1.1.4), encoded by nmw:NMAA_0457.
- (-)-acetoin + NAD <=> DTYL + NADH + H+ in the cytosol. (R)-Acetoin:NAD+ oxidoreductase (EC 1.1.1.303), encoded by nmw:NMAA_0457.

enterobacterial common antigen biosynthesis
- UDP-N-acetylglucosamine + Undecaprenylphosphate <=> Undecaprenyl diphospho N-acetyl-glucosamine + UMP in the cytosol. Udp-N-Acetyl-D-Glucosamine:Undecaprenyl-Phosphate N-Acetyl-D-Glucosamine Phosphotransferase (EC 2.7.8.33), encoded by gur:Gura_3046.

long-chain fatty acid activation
- ocdca + ATP + CoA => strcoa + PPi + AMP + H+ in the cytosol. Acyl-Coenzyme A Ligase (EC 6.2.1.3), no gene assigned.

thiazole biosynthesis III (eukaryotes)
- 2-carboxylate-4-methyl-5-beta-(ethyl adenosine 5-diphosphate) thiazole + H2O => CO2 + AMP + H+ + 4-Methyl-5--2-phosphoethyl-thiazole in the cytosol. Rxnqt-4301.C, no gene assigned.

superpathway of phospholipid biosynthesis I (bacteria)
- strcoa + 1-octadecanoyl-sn-glycerol 3-phosphate => CoA + (2R)-2,3-bis(octadecanoyloxy)propyl phosphate in the cytosol. 1-Acylglycerolphosphate Acyltransferase (EC 2.3.1.51), no gene assigned.
- (2R)-2,3-bis(octadecanoyloxy)propyl phosphate + CTP => CDP-1,2-dioctadecanoylglycerol + PPi in the cytosol. Cytidine Diphosphoglyceride Pyrophosphorylase (EC 2.7.7.41), no gene assigned.

thiazole component of thiamine diphosphate biosynthesis IV
- NAD + Glycine + H2S => 3 H2O + H+ + Nicotinamide + 2-carboxylate-4-methyl-5-beta-(ethyl adenosine 5-diphosphate) thiazole in the cytosol. rxn45535_c (EC 2.4.2.59), no gene assigned.

heptadecane biosynthesis
- ATP + ocdca + ACP => Octadecanoyl-ACP + PPi + AMP + 2 H+ in the cytosol. Stearate-[Acyl-Carrier-Protein] Ligase (EC 6.2.1.20), no gene assigned.

thiosulfate oxidation II (via tetrathionate)
- 2 H2S2O3 + (4-hydroxyphenyl)oxidanyl => H+ + Quinol + Tetrathionate in the cytosol. Thiosulfate:Quinone Oxidoreductase (EC 1.8.5.2), no gene assigned.

iron reduction and absorption
- 2 Fe2+ [extracellular] => 2 Fe2+ [cytosol]. RXN-9458.ce, no gene assigned.

L-proline biosynthesis II (from arginine)
- H2O + 2 H+ + Citrulline => CO2 + NH3 + Ornithine in the cytosol. L-Citrulline N5-carbamoyldihydrolase (EC 3.5.1.20), no gene assigned.